SRR9274667.asm1 (Gibbons-Lab/2021_microbiome_course_data): Heavy Metal Tolerance
Organism: an organism or community that the file does not name
4 reactions and 2 genes.
The model file names no subsystems; reactions are grouped by the subsystem or pathway that their identifiers have in BiGG, VMH, KEGG or MetaCyc, so a group may be only a fragment of its pathway.

1. Cadmium  Cd2  transport out via proton antiport  cytosolexternal (CD2t5)
   Cadmium [cytosol] + H+ [periplasm] → Cadmium [extracellular space] + H+ [cytosol]
   Genes: k141_376_242 and k141_488_103

2. Cadmium  Cd2  transport out via proton antiport  periplasmexternal (CD2t6)
   Cadmium [periplasm] + H+ [periplasm] → Cadmium [extracellular space] + H+ [cytosol]
   Genes: k141_376_242 and k141_488_103

3. Zinc  Zn2  transport out via proton antiport  cytosolexternal (ZN2t5)
   H+ [periplasm] + Zinc [cytosol] → H+ [cytosol] + Zinc [extracellular space]
   Genes: k141_488_103 or (k141_376_242 and k141_488_103)

4. Zinc  Zn2  transport out via proton antiport  periplasmexternal (ZN2t6)
   H+ [periplasm] + Zinc [periplasm] → H+ [cytosol] + Zinc [extracellular space]
   Genes: k141_488_103 or (k141_376_242 and k141_488_103)

Genes: k141_376_242, k141_488_103